PROSYN-PWY, PWY-3341 in Pseudomonas putida KT2440
Subsystem of Generated from BioCyc Pathway/Genome Database (SystemsBioinformatics/pub-data), a genome-scale metabolic model of Pseudomonas putida KT2440. It holds 4 reactions and 4 genes.

reaction | equation | compartment | EC | gene rule | PMID
ATP:L-glutamate 5-phosphotransferase | L-glutamate + ATP -> gamma-L-glutamyl 5-phosphate + ADP | CCO-CYTOSOL | 2.7.2.11 | PP_0691 | -
L-Glutamate-5-semialdehyde:NADP+ 5-oxidoreductase (phosphorylationg) | gamma-L-glutamyl 5-phosphate + NADPH + H+ -> L-glutamate-5-semialdehyde + phosphate + NADP+ | CCO-CYTOSOL | 1.2.1.41 | PP_4811 | -
PYRROLINECARBREDUCT-RXN-PRO/NADP//L-DELTA1-PYRROLINE_5-CARBOXYLATE/NADPH/PROTON.56. | (S)-1-pyrroline-5-carboxylate + NADPH + 2 H+ -> L-proline + NADP+ | CCO-CYTOSOL | 1.5.1.2 | (PP_3778) or (PP_5095) | -
PYRROLINECARBREDUCT-RXN-PRO/NAD//L-DELTA1-PYRROLINE_5-CARBOXYLATE/NADH/PROTON.54. | (S)-1-pyrroline-5-carboxylate + NADH + 2 H+ -> L-proline + NAD+ | CCO-CYTOSOL | 1.5.1.2 | (PP_3778) or (PP_5095) | -